Methylglyoxal Metabolism|Glycerolipid and Glycerophospholipid Metabolism in Bacteria|Entner-Doudoroff Pathway|Pyruvate metabolism II: acetyl-CoA, acetogenesis from pyruvate in an organism or community that the file does not name
Subsystem of TBhypo3463Balanced (celawson87/reverseEcology), a genome-scale metabolic model of an organism or community that the file does not name. It holds 6 reactions and 3 genes.

1. aldehyde dehydrogenase (glyoxylate, NAD)
   H2O + NAD + Glyoxalate <-> 2 H+ + NADH + Oxalate  (cytoplasm)
   Genes: kb|g.234903.CDS.621 or kb|g.234903.CDS.650 or kb|g.234903.CDS.622

2. Imidazole acetaldehyde:NAD+ oxidoreductase, EC 1.2.1.3
   H2O + NAD + Imidazole acetaldehyde -> 2 H+ + NADH + 4-Imidazoleacetate  (cytoplasm)
   Genes: kb|g.234903.CDS.621 or kb|g.234903.CDS.650 or kb|g.234903.CDS.622

3. Acetaldehyde:NAD+ oxidoreductase, EC 1.2.1.3, 1.2.1.5
   Acetaldehyde + H2O + NAD -> 2 H+ + Acetate + NADH  (cytoplasm)
   Genes: kb|g.234903.CDS.621 or kb|g.234903.CDS.650 or kb|g.234903.CDS.622

4. 4-Aminobutyraldehyde:NAD+ oxidoreductase, EC 1.2.1.3
   NADP + H2O + 4-Aminobutanal -> 2 H+ + NADPH + GABA  (cytoplasm)
   Genes: kb|g.234903.CDS.621 or kb|g.234903.CDS.650 or kb|g.234903.CDS.622

5. aldehyde dehydrogenase (aminoacetaldehyde, NAD)
   H2O + NAD + Aminoacetaldehyde -> Glycine + 2 H+ + NADH  (cytoplasm)
   Genes: kb|g.234903.CDS.621 or kb|g.234903.CDS.650 or kb|g.234903.CDS.622

6. D-Glyceraldehyde:NAD+ oxidoreductase, EC 1.2.1.3
   H2O + NAD + D-Glyceraldehyde -> 2 H+ + NADH + Glycerate  (cytoplasm)
   Genes: kb|g.234903.CDS.621 or kb|g.234903.CDS.650 or kb|g.234903.CDS.622

Genes: kb|g.234903.CDS.621, kb|g.234903.CDS.650, kb|g.234903.CDS.622